Fatty acid biosynthesis in Pseudomonas aeruginosa
Subsystem of Pseudomonas_aeruginosa_BLD18_SEED_model (liaochen1988/Source_code_for_Pseudomonas_Metabolomics_Paper), a genome-scale metabolic model of Pseudomonas aeruginosa. It holds 23 reactions and 16 genes.
The model file names no subsystems; reactions are grouped by the subsystem or pathway that their identifiers have in BiGG, VMH, KEGG or MetaCyc, so a group may be only a fragment of its pathway.

- NADH + 2 H+ + (2E)-Dodecenoyl-[acp] -> NAD + Dodecanoyl-ACP in the cytosol_0. Dodecanoyl acyl carrier protein malonyl CoA C acyltransferasedecarboxylating oxoacyl and enoyl reducing (EC 1.3.1.9, 2.3.1.86), encoded by fig|287.6643.peg.3829.
- Dodecanoyl-ACP + Malonyl-acyl-carrierprotein- -> CO2 + 3-oxotetradecanoyl-acp + ACP in the cytosol_0. dodecanoyl acyl carrier protein malonyl acyl carrier protein C acyltransferase decarboxylating (EC 2.3.1.179, 2.3.1.180, 2.3.1.41), encoded by (fig|287.6643.peg.1766 and (fig|287.6643.peg.2193 or fig|287.6643.peg.4377)) or fig|287.6643.peg.4133.
- CoA + H+ + hexadecanoyl-acp <-> Palmitoyl-CoA + ACP in the cytosol_0. Acyl carrier protein acetyltransferase, encoded by fig|287.6643.peg.236 or fig|287.6643.peg.2189.
- H+ + Malonyl-CoA + ACP <-> CoA + Malonyl-acyl-carrierprotein- in the cytosol_0. Malonyl CoA acyl carrier protein S malonyltransferase (EC 2.3.1.39, 2.3.1.85, 2.3.1.86), encoded by fig|287.6643.peg.2189 or fig|287.6643.peg.236.
- Butyryl-ACP + Malonyl-acyl-carrierprotein- -> CO2 + 3-Oxohexanoyl-[acp] + ACP in the cytosol_0. butyryl acyl carrier protein malonyl acyl carrier protein C acyltransferase decarboxylating (EC 2.3.1.179, 2.3.1.180, 2.3.1.41), encoded by (fig|287.6643.peg.1766 and (fig|287.6643.peg.4377 or fig|287.6643.peg.2193)) or fig|287.6643.peg.4133.
- H2O + Octanoyl-ACP <-> H+ + octanoate + ACP in the cytosol_0. fatty-acyl-ACP hydrolase (EC 3.1.2.-, 3.1.2.14), encoded by fig|287.6643.peg.1459.
- Acetyl-CoA + ACP <-> CoA + Acetyl-ACP in the cytosol_0. acetyl-CoA:[acyl-carrier-protein] S-acetyltransferase (EC 2.3.1.179, 2.3.1.180, 2.3.1.38), encoded by fig|287.6643.peg.1766 and (fig|287.6643.peg.2193 or fig|287.6643.peg.4377).
- Malonyl-acyl-carrierprotein- + Acetyl-ACP -> CO2 + Acetoacetyl-ACP + ACP in the cytosol_0. Acyl acyl carrier protein malonyl acyl carrier protein C acyltransferase decarboxylating (EC 2.3.1.179, 2.3.1.180, 2.3.1.41), encoded by ((fig|287.6643.peg.4377 or fig|287.6643.peg.2193) and fig|287.6643.peg.1766) or fig|287.6643.peg.4133.
- H2O + Decanoyl-ACP <-> H+ + Decanoate + ACP in the cytosol_0. fatty-acyl-ACP hydrolase (EC 3.1.2.-, 3.1.2.14), encoded by fig|287.6643.peg.1459.
- H+ + Hexanoyl-ACP + Malonyl-acyl-carrierprotein- -> CO2 + 3-oxooctanoyl-acp + ACP in the cytosol_0. hexanoyl acyl carrier protein malonyl acyl carrier protein C acyltransferase decarboxylating (EC 2.3.1.179, 2.3.1.180, 2.3.1.41), encoded by (fig|287.6643.peg.1766 and (fig|287.6643.peg.4377 or fig|287.6643.peg.2193)) or fig|287.6643.peg.4133.
- Decanoyl-ACP + Malonyl-acyl-carrierprotein- -> CO2 + 3-oxododecanoyl-acp + ACP in the cytosol_0. Decanoyl acyl carrier protein malonyl acyl carrier protein C acyltransferase decarboxylating (EC 2.3.1.179, 2.3.1.180, 2.3.1.41), encoded by (fig|287.6643.peg.1766 and (fig|287.6643.peg.4377 or fig|287.6643.peg.2193)) or fig|287.6643.peg.4133.
- Myristoyl-ACP + Malonyl-acyl-carrierprotein- -> CO2 + 3-oxohexadecanoyl-acp + ACP in the cytosol_0. Tetradecanoyl acyl carrier protein malonyl acyl carrier protein C acyltransferase decarboxylating (EC 2.3.1.179, 2.3.1.180, 2.3.1.41), encoded by (fig|287.6643.peg.1766 and (fig|287.6643.peg.4377 or fig|287.6643.peg.2193)) or fig|287.6643.peg.4133.
- Octanoyl-ACP + Malonyl-acyl-carrierprotein- -> CO2 + 3-oxodecanoyl-acp + ACP in the cytosol_0. Octanoyl acyl carrier protein malonyl acyl carrier protein C acyltransferase decarboxylating (EC 2.3.1.179, 2.3.1.180, 2.3.1.41), encoded by (fig|287.6643.peg.1766 and (fig|287.6643.peg.4377 or fig|287.6643.peg.2193)) or fig|287.6643.peg.4133.
- NADH + 2 H+ + (2E)-Decenoyl-[acp] -> NAD + Decanoyl-ACP in the cytosol_0. Decanoyl acyl carrier protein malonyl CoA C acyltransferasedecarboxylating oxoacyl and enoyl reducing (EC 1.3.1.9, 2.3.1.86), encoded by fig|287.6643.peg.3829.
- NADH + 2 H+ + But-2-enoyl-[acyl-carrier protein] -> NAD + Butyryl-ACP in the cytosol_0. Butyryl acyl carrier protein malonyl CoA C acyltransferasedecarboxylating oxoacyl and enoyl reducing (EC 1.3.1.9, 2.3.1.86), encoded by fig|287.6643.peg.3829.
- NADH + H+ + (2E)-Octadecenoyl-[acp] <-> NAD + Stearoyl-[acyl-carrier protein] in the cytosol_0. rxn07579 (EC 1.3.1.-, 1.3.1.9), encoded by fig|287.6643.peg.3829.
- NADH + H+ + (2E)-Octenoyl-[acp] -> NAD + Octanoyl-ACP in the cytosol_0. Octanoyl acyl carrier protein malonyl CoA C acyltransferasedecarboxylating oxoacyl and enoyl reducing (EC 1.3.1.9, 2.3.1.86), encoded by fig|287.6643.peg.3829.
- ATP + CoA + Palmitate -> PPi + AMP + H+ + Palmitoyl-CoA in the cytosol_0. Palmitate:CoA ligase (AMP-forming) (EC 6.2.1.3), encoded by (fig|287.6643.peg.1805 or fig|287.6643.peg.1804 or fig|287.6643.peg.1191 or fig|287.6643.peg.4125) or fig|287.6643.peg.2978.
- ATP + Acetyl-CoA + H2CO3 <-> ADP + Phosphate + H+ + Malonyl-CoA in the cytosol_0. Acetyl-CoA:carbon-dioxide ligase (ADP-forming) (EC 6.4.1.2), encoded by (fig|287.6643.peg.564 or fig|287.6643.peg.3440) or fig|287.6643.peg.563.
- NADH + H+ + (2E)-Hexadecenoyl-[acp] -> NAD + hexadecanoyl-acp in the cytosol_0. Hexadecanoyl acyl carrier protein malonyl CoA C acyltransferasedecarboxylating oxoacyl and enoyl reducing (EC 1.3.1.9, 2.3.1.86), encoded by fig|287.6643.peg.3829.
- NAD + Myristoyl-ACP <-> NADH + 2 H+ + (2E)-Tetradecenoyl-[acp] in the cytosol_0. Tetradecanoyl acyl carrier protein malonyl CoA C acyltransferasedecarboxylating oxoacyl and enoyl reducing (EC 1.3.1.9, 2.3.1.86), encoded by fig|287.6643.peg.3829.
- H2O + (2E)-Tetradecenoyl-[acp] -> HMA in the cytosol_0. (3R)-3-Hydroxypalmitoyl-[acyl-carrier-protein] hydro-lyase (EC 2.3.1.85, 2.3.1.86, 4.2.1.59), encoded by unknown gene.
- NADH + H+ + (2E)-Hexenoyl-[acp] -> NAD + Hexanoyl-ACP in the cytosol_0. Hexanoyl acyl carrier protein malonyl CoA C acyltransferasedecarboxylating oxoacyl and enoyl reducing (EC 1.3.1.9, 2.3.1.86), encoded by fig|287.6643.peg.3829.

Genes: fig|287.6643.peg.1766, fig|287.6643.peg.4377, fig|287.6643.peg.2193, fig|287.6643.peg.4133, fig|287.6643.peg.3829, fig|287.6643.peg.236, fig|287.6643.peg.2189, fig|287.6643.peg.1459, fig|287.6643.peg.1805, fig|287.6643.peg.1804, fig|287.6643.peg.1191, fig|287.6643.peg.4125, fig|287.6643.peg.2978, fig|287.6643.peg.564, fig|287.6643.peg.3440, fig|287.6643.peg.563